Xenobiotics metabolism in Helicobacter pylori Hp P 62
Subsystem of AGORA2 Helicobacter pylori Hp P 62, a genome-scale metabolic model of Helicobacter pylori Hp P 62, version 2.01. It holds 18 reactions and 10 genes.
Reactions are grouped by the subsystem they have in other AGORA2 strains.

1. alcophosphamide:NAD+ oxidoreductase (APOR)
   Aldophosphamide + H+ + NADH ⇌ Alcophosphamide + NAD+  (cytoplasm)
   Genes: AYS71_RS06840 or AYS71_RS02380

2. 2-carboxybenzaldehyde dehydrogenase (CBZALDDH)
   H2O + NAD+ + o-Formylbenzoic acid ⇌ 2 H+ + NADH + Phthalate  (cytoplasm)
   Genes: WP_000860878.1 or AYS71_RS05860

3. cis-3-Chloro-2-propene-1-ol:NAD+ oxidoreductase (CLPOR)
   cis-3-Chloro-2-propene-1-ol + NAD+ ⇌ cis-3-Chloroallyl aldehyde + H+ + NADH  (cytoplasm)
   Genes: AYS71_RS02380 or AYS71_RS06840

4. 5-deoxy-5-fluorocytidine aminohydrolase (DOFCAH)
   5-Deoxy-5-fluorocytidine + H2O + H+ ⇌ 5-Deoxy-5-fluorouridine + Ammonium  (cytoplasm)
   Genes: AYS71_RS03230

5. formaldehyde:NAD+ oxidoreductase (mycothiol-formylating) (FALDOR)
   formaldehyde + Mycothiol + NAD+ ⇌ H+ + NADH + S-Formylmycothiol  (cytoplasm)
   Genes: AYS71_RS05860 or WP_000860878.1

6. ATP:guanidinoethyyl-methyl-phosphate phosphotransferase (GEMPPT)
   ATP + Guanidinoethyl methyl phosphate ⇌ ADP + H+ + N-Phosphoguanidinoethyl methyl phosphate  (cytoplasm)
   Genes: AYS71_RS02165

7. Trichloroethanol:NAD+ Oxidoreductase (HMR_7038), EC 1.1.1.1
   Chloral Hydrate + H+ + NADH → Trichloroethanol + H2O + NAD+  (cytoplasm)
   Genes: AYS71_RS02380 or AYS71_RS06840

8. 4-Hydroxymethylsalicylaldehyde: NAD+ Oxidoreductase (HMSALDOR)
   2-Hydroxy-4-hydroxymethyl-benzaldehyde + H2O + NAD+ ⇌ 4-Hydroxymethylsalicylate + 2 H+ + NADH  (cytoplasm)
   Genes: WP_000860878.1 or AYS71_RS05860

9. 1-Hydroxy-2-naphthaldehyde: NAD+ Oxidoreductase (HNALDOR)
   1-Hydroxy-2-naphthaldehyde + H2O + NAD+ ⇌ 1-Hydroxy-2-naphthoate + 2 H+ + NADH  (cytoplasm)
   Genes: WP_000860878.1 or AYS71_RS05860

10. 4-hydroxy-5-phenyltetrahydro-1,3-oxazin-2-one:NAD+ oxidoreductase (HPTHOOR)
   4-Hydroxy-5-phenyltetrahydro-1,3-oxazin-2-one + NAD+ ⇌ 5-Phenyl-1,3-oxazinane-2,4-dione + H+ + NADH  (cytoplasm)
   Genes: AYS71_RS06840 or AYS71_RS02380

11. ATP:5-methyldeoxycytidine-5-phosphate phosphotransferase (MDOCPPT)
   ATP + Deoxy-5-methylcytidylate ⇌ 5-Methyldeoxycytidine diphosphate + ADP  (cytoplasm)
   Genes: WP_001148063.1

12. 3-Methylsalicylaldehyde: NAD+ Oxidoreductase (MSALDOR)
   H2O + 2-Hydroxy-3-methylbenzaldehyde + NAD+ ⇌ 3-Methylsalicylate + 2 H+ + NADH  (cytoplasm)
   Genes: WP_000860878.1 or AYS71_RS05860

13. 1-Naphthaldehyde: NAD+ Oxidoreductase (NPTHALDOR)
   1-Naphthaldehyde + H2O + NAD+ ⇌ alpha-Naphthoic acid + 2 H+ + NADH  (cytoplasm)
   Genes: WP_000860878.1 or AYS71_RS05860

14. 2-Naphthaldehyde: NAD+ Oxidoreductase (NPTHLTOR)
   2-Naphthaldehyde + H2O + NAD+ ⇌ beta-Naphthoic acid + 2 H+ + NADH  (cytoplasm)
   Genes: AYS71_RS05860 or WP_000860878.1

15. 2-phenyl-1,3-propanediol monocarbamate:NAD+ oxidoreductase (PPDMCOR)
   2-Phenyl-1,3-propanediol monocarbamate + NAD+ ⇌ 3-Carbamoyl-2-phenylpropionaldehyde + H+ + NADH  (cytoplasm)
   Genes: AYS71_RS02380 or AYS71_RS06840

16. trans-3-Chloro-2-propene-1-ol:NAD+ oxidoreductase (TCLPOR)
   NAD+ + trans-3-Chloro-2-propene-1-ol ⇌ H+ + NADH + trans-3-Chloroallyl aldehyde  (cytoplasm)
   Genes: AYS71_RS02380 or AYS71_RS06840

17. 6-thioinosine 5-monophosphate:NAD+ oxidoreductase (TIMNPOR)
   6-Thioinosine 5-monophosphate + H2O + NAD+ ⇌ 6-Thioxanthine 5-monophosphate + H+ + NADH  (cytoplasm)
   Genes: WP_001221693.1

18. ATP:viomycin O-phosphotransferase (VMCNPT)
   ATP + Viomycin ⇌ ADP + H+ + O-Phosphoviomycin  (cytoplasm)
   Genes: WP_001279205.1 or AYS71_RS03825

Genes: AYS71_RS06840, AYS71_RS02380, WP_000860878.1, AYS71_RS05860, AYS71_RS03230, AYS71_RS02165, WP_001148063.1, WP_001221693.1, WP_001279205.1, AYS71_RS03825